Valine, leucine and isoleucine biosynthesis - Methanococcus maripaludis C6
KEGG pathway mmx00290
Organism: Methanococcus maripaludis C6 (Prokaryotes > Archaea > Methanobacteriota > Methanococcus)
Derived from the reference map by orthology, which does not show that the pathway is active here.
Class: Metabolism > Amino acid metabolism

Valine/isoleucine biosynthesis, pyruvate => valine / 2-oxobutanoate => isoleucine (module M00019, complete in this genome)
1) Pyruvate => (S)-2-Acetolactate. (S)-2-Acetolactate + CO2 <=> 2 Pyruvate (R00226, EC 2.2.1.6). Catalysed by acetolactate synthase I/II/III large subunit: MmarC6_0239, MmarC6_0810; acetolactate synthase I/III small subunit: MmarC6_0238.
2) (S)-2-Acetolactate <=> 3-Hydroxy-3-methyl-2-oxobutanoic acid (R05071, EC 1.1.1.86). Catalysed by ketol-acid reductoisomerase: MmarC6_0233.
3) 3-Hydroxy-3-methyl-2-oxobutanoic acid <=> (R)-2,3-Dihydroxy-3-methylbutanoate. (R)-2,3-Dihydroxy-3-methylbutanoate + NADP+ <=> 3-Hydroxy-3-methyl-2-oxobutanoic acid + NADPH + H+ (R04440, EC 1.1.1.86). Catalysed by ketol-acid reductoisomerase: MmarC6_0233.
* Alternative to steps 2-3: (S)-2-Acetolactate => (R)-2,3-Dihydroxy-3-methylbutanoate. (R)-2,3-Dihydroxy-3-methylbutanoate + NADP+ <=> (S)-2-Acetolactate + NADPH + H+ (R04439, EC 1.1.1.86). Catalysed by ketol-acid reductoisomerase: MmarC6_0233.
4) (R)-2,3-Dihydroxy-3-methylbutanoate => 3-Methyl-2-oxobutanoic acid. (R)-2,3-Dihydroxy-3-methylbutanoate <=> 3-Methyl-2-oxobutanoic acid + H2O (R04441, EC 4.2.1.9). Catalysed by dihydroxy-acid dehydratase: MmarC6_0633.
5) 3-Methyl-2-oxobutanoic acid => L-Valine. L-Valine + 2-Oxoglutarate <=> 3-Methyl-2-oxobutanoic acid + L-Glutamate (R01214, EC 2.6.1.42). Catalysed by branched-chain amino acid aminotransferase: MmarC6_0820.
6) New starting compound: 2-Oxobutanoate => (S)-2-Aceto-2-hydroxybutanoate. Pyruvate + 2-Oxobutanoate <=> (S)-2-Aceto-2-hydroxybutanoate + CO2 (R08648, EC 2.2.1.6). Catalysed by acetolactate synthase I/II/III large subunit: MmarC6_0239, MmarC6_0810; acetolactate synthase I/III small subunit: MmarC6_0238.
7) (S)-2-Aceto-2-hydroxybutanoate <=> (R)-3-Hydroxy-3-methyl-2-oxopentanoate (R05069, EC 1.1.1.86). Catalysed by ketol-acid reductoisomerase: MmarC6_0233.
8) (R)-3-Hydroxy-3-methyl-2-oxopentanoate <=> (R)-2,3-Dihydroxy-3-methylpentanoate. (R)-2,3-Dihydroxy-3-methylpentanoate + NADP+ <=> (R)-3-Hydroxy-3-methyl-2-oxopentanoate + NADPH + H+ (R05068, EC 1.1.1.86). Catalysed by ketol-acid reductoisomerase: MmarC6_0233.
9) (R)-2,3-Dihydroxy-3-methylpentanoate => (S)-3-Methyl-2-oxopentanoic acid. (R)-2,3-Dihydroxy-3-methylpentanoate <=> (S)-3-Methyl-2-oxopentanoic acid + H2O (R05070, EC 4.2.1.9). Catalysed by dihydroxy-acid dehydratase: MmarC6_0633.
10) (S)-3-Methyl-2-oxopentanoic acid => L-Isoleucine. L-Isoleucine + 2-Oxoglutarate <=> (S)-3-Methyl-2-oxopentanoic acid + L-Glutamate (R02199, EC 2.6.1.42). Catalysed by branched-chain amino acid aminotransferase: MmarC6_0820.

Isoleucine biosynthesis, pyruvate => 2-oxobutanoate (module M00535, complete in this genome)
1) Pyruvate => (R)-2-Methylmalate. Acetyl-CoA + Pyruvate + H2O <=> (R)-2-Methylmalate + CoA (R07399, EC 2.3.3.21). Catalysed by (R)-citramalate synthase: MmarC6_1641.
2) (R)-2-Methylmalate => 2-Methylmaleate. (R)-2-Methylmalate <=> 2-Methylmaleate + H2O (R03896, EC 4.2.1.35). Catalysed by 3-isopropylmalate/(R)-2-methylmalate dehydratase large subunit: MmarC6_1520; 3-isopropylmalate/(R)-2-methylmalate dehydratase small subunit: MmarC6_0816.
3) 2-Methylmaleate => D-erythro-3-Methylmalate. 2-Methylmaleate + H2O <=> D-erythro-3-Methylmalate (R03898, EC 4.2.1.35). Catalysed by 3-isopropylmalate/(R)-2-methylmalate dehydratase large subunit: MmarC6_1520; 3-isopropylmalate/(R)-2-methylmalate dehydratase small subunit: MmarC6_0816.
4) D-erythro-3-Methylmalate => 2-Oxobutanoate. 2-Oxobutanoate + CO2 + NADH + H+ <=> D-erythro-3-Methylmalate + NAD+ (R00994, EC 1.1.1.85). Catalysed by 3-isopropylmalate dehydrogenase: MmarC6_0353.

Leucine biosynthesis, 2-oxoisovalerate => 2-oxoisocaproate (module M00432, complete in this genome)
1) 3-Methyl-2-oxobutanoic acid + Acetyl-CoA => alpha-Isopropylmalate. alpha-Isopropylmalate + CoA <=> Acetyl-CoA + 3-Methyl-2-oxobutanoic acid + H2O (R01213, EC 2.3.3.13). Catalysed by 2-isopropylmalate synthase: MmarC6_1596.
2) alpha-Isopropylmalate <=> (2R,3S)-3-Isopropylmalate. alpha-Isopropylmalate <=> 2-Isopropylmaleate + H2O (R03968, EC 4.2.1.33). Catalysed by 3-isopropylmalate/(R)-2-methylmalate dehydratase large subunit: MmarC6_1520; 3-isopropylmalate/(R)-2-methylmalate dehydratase small subunit: MmarC6_0816. Then: (2R,3S)-3-Isopropylmalate <=> 2-Isopropylmaleate + H2O (R04001, EC 4.2.1.33). Catalysed by 3-isopropylmalate/(R)-2-methylmalate dehydratase large subunit: MmarC6_1520; 3-isopropylmalate/(R)-2-methylmalate dehydratase small subunit: MmarC6_0816.
3) (2R,3S)-3-Isopropylmalate => 4-Methyl-2-oxopentanoate. (2R,3S)-3-Isopropylmalate + NAD+ <=> (2S)-2-Isopropyl-3-oxosuccinate + NADH + H+ (R04426, EC 1.1.1.85). Catalysed by 3-isopropylmalate dehydrogenase: MmarC6_0353. Then: 4-Methyl-2-oxopentanoate + CO2 <=> (2S)-2-Isopropyl-3-oxosuccinate (R01652). Non-enzymatic.

Further reactions
* 3-Methyl-2-oxobutanoic acid <=> L-Valine. L-Valine + Pyruvate <=> 3-Methyl-2-oxobutanoic acid + L-Alanine (R01215, EC 2.6.1.66). Catalysed by alanine-synthesizing transaminase: MmarC6_1277.
* L-Leucine <=> 4-Methyl-2-oxopentanoate. L-Leucine + 2-Oxoglutarate <=> 4-Methyl-2-oxopentanoate + L-Glutamate (R01090, EC 2.6.1.42). Catalysed by branched-chain amino acid aminotransferase: MmarC6_0820.

Modules complete in this genome
* Valine/isoleucine biosynthesis, pyruvate => valine / 2-oxobutanoate => isoleucine (M00019)
* Isoleucine biosynthesis, pyruvate => 2-oxobutanoate (M00535)
* Leucine biosynthesis, 2-oxoisovalerate => 2-oxoisocaproate (M00432)
